D-Glutamine and D-glutamate metabolism in an organism or community that the file does not name
Subsystem of 1313.39228 (emmamglass/PATHGENN), a genome-scale metabolic model of an organism or community that the file does not name. It holds 3 reactions and 4 genes.
The model file names no subsystems; reactions are grouped by the subsystem or pathway that their identifiers have in BiGG, VMH, KEGG or MetaCyc, so a group may be only a fragment of its pathway.
Gene identifiers with a prefix, such as mfv:Mfer_0336, appear to be sequence matches in KEGG and can belong to other species.

- UDP-MurNAc + ATP + L-Alanine -> UDP-N-acetylmuramoyl-L-alanine + ADP + Phosphate + H+ in the cytosol. UDP-N-acetylmuramate:L-alanine ligase (ADP-forming) (EC 6.3.2.8), encoded by mfv:Mfer_0336 or spd:SPD_1349.
- UDP-N-acetylmuramoyl-L-alanine + ATP + D-Glutamate -> UDP-N-acetylmuramoyl-L-alanyl-D-glutamate + ADP + Phosphate + H+ in the cytosol. UDP-N-acetylmuramoyl-L-alanine:D-glutamate ligase(ADP-forming) (EC 6.3.2.9), encoded by snt:SPT_0710.
- L-Glutamate <-> D-Glutamate in the cytosol. Glutamate Racemase (EC 5.1.1.3), encoded by spn:SP_1881.